A KEGG organism pathway
Organism: Campylobacter fetus subsp. testudinum 03-427 (Prokaryotes > Bacteria > Campylobacterota > Campylobacter)
The steps and any description are KEGG's general ones. This genome's genes are matched to them by orthology.

Reaction sequence 1
Step 1: L-Serine <=> O-Acetyl-L-serine. L-Serine + Acetyl-CoA <=> O-Acetyl-L-serine + CoA (R00586, EC 2.3.1.30). Catalysed by serine O-acetyltransferase: cysE (CFT03427_0892).
Step 2: O-Acetyl-L-serine + Hydrogen sulfide => L-Cysteine. O-Acetyl-L-serine + Hydrogen sulfide <=> L-Cysteine + Acetate (R00897, EC 2.5.1.47). Catalysed by cysteine synthase: cysK (CFT03427_0914).

Reaction sequence 2 (genes listed for only part of it)
Step 1: L-Aspartate => 4-Phospho-L-aspartate. ATP + L-Aspartate <=> ADP + 4-Phospho-L-aspartate (R00480, EC 2.7.2.4). Catalysed by aspartate kinase: lysC (CFT03427_1093).
Step 2: 4-Phospho-L-aspartate => L-Aspartate 4-semialdehyde. L-Aspartate 4-semialdehyde + Orthophosphate + NADP+ <=> 4-Phospho-L-aspartate + NADPH + H+ (R02291, EC 1.2.1.11). Catalysed by aspartate-semialdehyde dehydrogenase: asd (CFT03427_1422).
Step 3: L-Aspartate 4-semialdehyde <=> L-Homoserine. L-Homoserine + NAD+ <=> L-Aspartate 4-semialdehyde + NADH + H+ (R01773, EC 1.1.1.3). Catalysed by homoserine dehydrogenase: hom (CFT03427_0299). Alternatively: L-Homoserine + NADP+ <=> L-Aspartate 4-semialdehyde + NADPH + H+ (R01775, EC 1.1.1.3). Catalysed by homoserine dehydrogenase: hom.
Step 4: L-Homoserine <=> O-Succinyl-L-homoserine. Succinyl-CoA + L-Homoserine <=> CoA + O-Succinyl-L-homoserine (R01777, EC 2.3.1.46). Catalysed by homoserine O-acetyltransferase/O-succinyltransferase: metX (CFT03427_0616).
Step 5: O-Succinyl-L-homoserine => L-Cystathionine. Reaction R03260. No gene is listed for this step.
Step 6: From the product of step 3: L-Homoserine => O-Phospho-L-homoserine. ATP + L-Homoserine <=> ADP + O-Phospho-L-homoserine (R01771, EC 2.7.1.39). Catalysed by homoserine kinase: thrB (CFT03427_1456).
Step 7: O-Phospho-L-homoserine => L-Cystathionine. Reaction R13363. No gene is listed for this step.
Step 8: L-Cystathionine => L-Homocysteine. Reaction R01286. No gene is listed for this step.
Step 9: L-Homocysteine => L-Methionine. 5-Methyltetrahydropteroyltri-L-glutamate + L-Homocysteine <=> Tetrahydropteroyltri-L-glutamate + L-Methionine (R04405, EC 2.1.1.14). Catalysed by 5-methyltetrahydropteroyltriglutamate--homocysteine methyltransferase: metE (CFT03427_0874).

Further reactions
L-Methionine => S-Adenosyl-L-methionine. Orthophosphate + Diphosphate + S-Adenosyl-L-methionine <=> ATP + L-Methionine + H2O (R00177, EC 2.5.1.6). Catalysed by S-adenosylmethionine synthetase: metK (CFT03427_0711).
5'-Methylthioadenosine => 5-Methylthio-D-ribose. 5'-Methylthioadenosine + H2O <=> Adenine + 5-Methylthio-D-ribose (R01401, EC 3.2.2.9). Catalysed by adenosylhomocysteine/aminodeoxyfutalosine nucleosidase: pfs (CFT03427_1475).
5'-Methylthioadenosine => S-Methyl-5-thio-D-ribose 1-phosphate. 5'-Methylthioadenosine + Orthophosphate <=> Adenine + S-Methyl-5-thio-D-ribose 1-phosphate (R01402, EC 2.4.2.28). Catalysed by purine-nucleoside/S-methyl-5'-thioadenosine phosphorylase / adenosine deaminase: CFT03427_1408.
S-Adenosyl-L-homocysteine => S-Ribosyl-L-homocysteine. S-Adenosyl-L-homocysteine + H2O <=> S-Ribosyl-L-homocysteine + Adenine (R00194, EC 3.2.2.9). Catalysed by adenosylhomocysteine/aminodeoxyfutalosine nucleosidase: pfs.
S-Ribosyl-L-homocysteine => L-Homocysteine. S-Ribosyl-L-homocysteine <=> (S)-4,5-Dihydroxypentane-2,3-dione + L-Homocysteine (R01291, EC 4.4.1.21). Catalysed by S-ribosylhomocysteine lyase: luxS (CFT03427_0118).
Methanethiol => L-Methionine. O-Acetyl-L-homoserine + Methanethiol <=> L-Methionine + Acetate (R00651, EC 2.5.1.49). Catalysed by O-acetylhomoserine (thiol)-lyase: metY (CFT03427_0912).
L-Homoserine => O-Acetyl-L-homoserine. Acetyl-CoA + L-Homoserine <=> CoA + O-Acetyl-L-homoserine (R01776, EC 2.3.1.31). Catalysed by homoserine O-acetyltransferase/O-succinyltransferase: metX.
O-Acetyl-L-homoserine => L-Homocysteine. O-Acetyl-L-homoserine + Hydrogen sulfide <=> L-Homocysteine + Acetate (R01287, EC 2.5.1.49). Catalysed by O-acetylhomoserine (thiol)-lyase: metY.
O-Acetyl-L-homoserine => L-Homocysteine. O-Acetyl-L-homoserine + Thiosulfate + Thioredoxin + H+ <=> L-Homocysteine + Sulfite + Thioredoxin disulfide + Acetate (R02026). Catalysed by O-acetylhomoserine (thiol)-lyase: metY.
2-Oxobutanoate <=> (S)-2-Aminobutanoate. (S)-2-Aminobutanoate + 2-Oxoglutarate <=> 2-Oxobutanoate + L-Glutamate (R10991, EC 2.6.1.42). Catalysed by branched-chain amino acid aminotransferase: ilvE (CFT03427_0310).
3-Sulfino-L-alanine => 3-Sulfinylpyruvate. 3-Sulfino-L-alanine + 2-Oxoglutarate <=> 3-Sulfinylpyruvate + L-Glutamate (R02619, EC 2.6.1.1). Catalysed by aspartate aminotransferase: aspB (CFT03427_0893).
L-Cysteine <=> Mercaptopyruvate. L-Cysteine + 2-Oxoglutarate <=> Mercaptopyruvate + Glutamate (R00896, EC 2.6.1.1). Catalysed by aspartate aminotransferase: aspB.
L-Cysteate <=> 3-Sulfopyruvate. L-Cysteate + 2-Oxoglutarate <=> 3-Sulfopyruvate + L-Glutamate (R02433, EC 2.6.1.1). Catalysed by aspartate aminotransferase: aspB.
O-Phospho-L-serine <=> 3-Phosphonooxypyruvate. O-Phospho-L-serine + 2-Oxoglutarate <=> 3-Phosphonooxypyruvate + L-Glutamate (R04173, EC 2.6.1.52). Catalysed by phosphoserine aminotransferase: serC (CFT03427_0261).
3-Phosphonooxypyruvate <=> 3-Phospho-D-glycerate. 3-Phospho-D-glycerate + NAD+ <=> 3-Phosphonooxypyruvate + NADH + H+ (R01513, EC 1.1.1.95). Catalysed by D-3-phosphoglycerate dehydrogenase / 2-oxoglutarate reductase: serA (CFT03427_1225).
O-Phospho-L-serine => L-Cysteine. O-Phospho-L-serine + Hydrogen sulfide <=> L-Cysteine + Orthophosphate (R07274, EC 2.5.1.47). Catalysed by cysteine synthase: cysK.
(2R)-3-Sulfolactate <=> 3-Sulfopyruvate. (2R)-3-Sulfolactate + NAD+ <=> 3-Sulfopyruvate + NADH + H+ (R07136, EC 1.1.1.37). Catalysed by malate dehydrogenase: mdh (CFT03427_0905).

Compounds on the reference map, across all species
S-Adenosyl-L-methionine; S-Adenosyl-L-homocysteine; Pyruvate; L-Alanine; L-Aspartate; Glutathione; Sulfate; L-Serine; L-Methionine; Sulfite; L-Cysteine; 2-Oxobutanoate; L-Homocysteine; 5'-Methylthioadenosine; 3-Phospho-D-glycerate; L-Homoserine; Hydrogen sulfide; Methanethiol; L-Aspartate 4-semialdehyde; L-Cystine; L-Cysteate; 3-Sulfino-L-alanine; D-Cysteine; Mercaptopyruvate; O-Acetyl-L-serine; O-Phospho-L-serine; O-Acetyl-L-homoserine; O-Succinyl-L-homoserine; S-Adenosylmethioninamine; 4-Methylthio-2-oxobutanoic acid; 1-Aminocyclopropane-1-carboxylate; L-Homocystine; Thiocysteine; Dehydroalanine; L-Cystathionine; (S)-2-Aminobutanoate; L-Methionine S-oxide; 4-Phospho-L-aspartate; 5-Methylthio-D-ribose; N-Formylmethionine; 3-Phosphonooxypyruvate; S-Inosyl-L-homocysteine; S-Ribosyl-L-homocysteine; S-Methyl-5-thio-D-ribose 1-phosphate; S-Methyl-5-thio-D-ribulose 1-phosphate; Nicotianamine; Aminoacyl-L-methionine; S-Glutathionyl-L-cysteine; 3-Sulfinylpyruvate; 3-Sulfopyruvate; 3-Mercaptolactate; S-Sulfo-L-cysteine; Ethylene; 3-(Methylthio)propanoate; Sulfur dioxide; 1-Deoxy-D-xylulose 5-phosphate; HSO3-; (S)-3-Sulfolactate; (2R)-3-Sulfolactate; 1,2-Dihydroxy-5-(methylthio)pent-1-en-3-one; 2,3-Diketo-5-methylthiopentyl-1-phosphate; 2-Hydroxy-3-keto-5-methylthiopentenyl-1-phosphate; N-Acyl-L-homoserine lactone; 5'-S-Methyl-5'-thioinosine; gamma-L-Glutamyl-L-2-aminobutyrate; Ophthalmate; S-Methyl-1-thio-D-xylulose 5-phosphate

Name of this pathway: Cysteine and methionine metabolism - Campylobacter fetus subsp. testudinum 03-427
KEGG pathway camp00270
Class: Metabolism > Amino acid metabolism

Cysteine and methionine are sulfur-containing amino acids. Cysteine is synthesized from serine through different pathways in different organism groups. In bacteria and plants, cysteine is converted from serine (via acetylserine) by transfer of hydrogen sulfide. In animals, methionine-derived homocysteine is used as sulfur source and its condensation product with serine (cystathionine) is converted to cysteine. Cysteine is metabolized to pyruvate in multiple routes. Methionine is an essential amino acid, which animals cannot synthesize. In bacteria and plants, methionine is synthesized from aspartate. S-Adenosylmethionine (SAM), synthesized from methionine and ATP, is a methyl group donor in many important transfer reactions including DNA methylation for regulation of gene expression. SAM may also be used to regenerate methionine in the methionine salvage pathway.

Modules complete in this genome
Cysteine biosynthesis, serine => cysteine (M00021)

Related pathways
Glycolysis / Gluconeogenesis; Alanine, aspartate and glutamate metabolism; Glycine, serine and threonine metabolism; Valine, leucine and isoleucine biosynthesis; Taurine and hypotaurine metabolism; Glutathione metabolism; Pyruvate metabolism; Propanoate metabolism; Pantothenate and CoA biosynthesis; Terpenoid backbone biosynthesis; Sulfur metabolism
